# Spermidine Biosynthesis I (SMP0470192)

Organism: Pseudomonas putida GB-1
Category: Metabolite Pathway / Metabolic
Propagated by homology from SMP0002054

## Description
Spermidine is formed from decarboxy-SAM and putrescine by catalyzing spermidine synthase (also knowns as polyamine aminopropyltransferase). The source of putrescine is transported from outside of cell by putrescine/spermidine ABC transporter. Decarboxy-SAM comes from S-Adenosylmethionine with catalyzation of adenosylmethionine decarboxylase and cofactors: pyruvic acid and magnesium. The other product of the aminopropyltransferase reaction is S-methyl-5'-thioadenosine (MTA), which can be recycled back to L-methionine in many organisms, but not in E. coli. Inhibition of E. coli adenosylmethionine decarboxylase by spermidine appears to be the most significant regulator of polyamine biosynthesis, probably limiting it when the intracellular spermidine concentration becomes excessive. In E. coli most intracellular spermidine is bound to nucleic acids and phospholipids. (EcoCyc)